One subsystem of Path2Models BMID000000140994, a genome-scale metabolic model of Streptococcus oralis (strain Uo5): 4 reactions and 5 genes.
The model assigns no subsystems; reactions are grouped by the KEGG pathway of their KEGG reaction, so a group may be only a fragment of its pathway. Arrows are two-way because the pipeline did not curate directions.

1. D-Ribulose-5-phosphate 3-epimerase, EC 5.1.3.1
   D-xylulose 5-phosphate(2-) <-> D-ribulose 5-phosphate(2-)  (intracellular)
   Genes: SOR_0249 or MetaCyc_GH8G_249_MONOMER
   KEGG R01529

2. D-Ribitol-5-phosphate:NAD+ 2-oxidoreductase, EC 1.1.1.137
   H(+) + NADH(2-) + D-ribulose 5-phosphate(2-) <-> D-ribitol 5-phosphate(2-) + NAD(+)  (intracellular)
   Genes: SOR_1098
   KEGG R01524

3. D-Ribitol-5-phosphate:NADP+ 2-oxidoreductase, EC 1.1.1.137
   H(+) + D-ribulose 5-phosphate(2-) + NADPH <-> D-ribitol 5-phosphate(2-) + NADP(+)  (intracellular)
   Genes: SOR_1098
   KEGG R01525

4. UTP:alpha-D-glucose-1-phosphate uridylyltransferase, EC 2.7.7.9
   H(+) + diphosphate(3-) + UDP-D-glucose(2-) <-> H(+) + UTP (3-) + alpha-D-glucose 1-phosphate(2-)  (intracellular)
   Genes: SOR_0132 or MetaCyc_GH8G_132_MONOMER
   KEGG R00289

Genes: SOR_0249, MetaCyc_GH8G_249_MONOMER, SOR_1098, SOR_0132, MetaCyc_GH8G_132_MONOMER

Subsystem: Pentose and glucuronate interconversions